AGORA2 Staphylococcus aureus M1170: Drug metabolism
Organism: Staphylococcus aureus M1170
4 reactions and 3 genes.

1. 5-aminosalicylic acid acetylation (AC5ASAe)
   5-Aminosalicylic Acid (Mesalamine) [extracellular space] + Acetyl-CoA [cytosol] => N-Acetyl-5-Aminosalicylic Acid [extracellular space] + CoA [cytosol]
   Genes: 1158472.3.811_49.peg

2. Glycerone Phosphate Phosphohydrolase (Fostamatinib) (ALKP_R788e)
   O2 [extracellular space] + R788 (Fostamatinib) [extracellular space] => CO2 [extracellular space] + H+ [cytosol] + phosphate [cytosol] + R406 [extracellular space]
   Genes: 1158472.3.740.peg

3. Cytidine Deaminase (Gemcitabine) (DFDCYTDD)
   Gemcitabine + H2O + H+ => 2,2-Difluorodeoxyuridine + Ammonium  (cytosol)
   Genes: 1158472.3.2393.peg

4. 5-aminosalicylic acid acetylation (ISNZDAe)
   Acetyl-CoA [cytosol] + Isoniazid [extracellular space] <=> N-Acetylisoniazid [extracellular space] + CoA [cytosol]
   Genes: 1158472.3.811_49.peg

Genes: 1158472.3.811_49.peg, 1158472.3.740.peg, 1158472.3.2393.peg